Cardiolipin Biosynthesis CL(16:0/i-19:0/22:0/a-25:0) (SMP0209072)

Organism: Homo sapiens
Category: Metabolite Pathway / Metabolic

Description
Cardiolipin (CL) is an important component of the inner mitochondrial membrane where it constitutes about 20% of the total lipid composition. It is essential for the optimal function of numerous enzymes that are involved in mitochondrial energy metabolism (Wikipedia). Cardiolipin biosynthesis occurs mainly in the mitochondria, but there also exists an alternative synthesis route for CDP-diacylglycerol that takes place in the endoplasmic reticulum. This second route may supplement this pathway. All membrane-localized enzymes are coloured dark green in the image. First, dihydroxyacetone phosphate (or glycerone phosphate) from glycolysis is used by the cytosolic enzyme glycerol-3-phosphate dehydrogenase [NAD(+)] to synthesize sn-glycerol 3-phosphate. Second, the mitochondrial outer membrane enzyme glycerol-3-phosphate acyltransferase esterifies an acyl-group to the sn-1 position of sn-glycerol 3-phosphate to form 1-acyl-sn-glycerol 3-phosphate (lysophosphatidic acid or LPA). Third, the enzyme 1-acyl-sn-glycerol-3-phosphate acyltransferase converts LPA into phosphatidic acid (PA or 1,2-diacyl-sn-glycerol 3-phosphate) by esterifying an acyl-group to the sn-2 position of the glycerol backbone. PA is then transferred to the inner mitochondrial membrane to continue cardiolipin synthesis. Fourth, magnesium-dependent phosphatidate cytidylyltransferase catalyzes the conversion of PA into CDP-diacylglycerol. Fifth, CDP-diacylglycerol--glycerol-3-phosphate 3-phosphatidyltransferase synthesizes phosphatidylglycerophosphate (PGP). Sixth, phosphatidylglycerophosphatase and protein-tyrosine phosphatase dephosphorylates PGP to form phosphatidylglycerol (PG). Last, cardiolipin synthase catalyzes the synthesis of cardiolipin by transferring a phosphatidyl group from a second CDP-diacylglycerol to PG. It requires a divalent metal cation cofactor.

References
PMID 16678169, PMID 21173190, PMID 22409430, PMID 16460752, PMID 24549054, PMID 7772607, PMID 14702039, PMID 17974005